Reactions with no subsystem in Latilactobacillus curvatus
Subsystem of Latilactobacillus_curvatus_ELA214117_testmultiplegenomes (TheMEMOLab/SalmonMicrobialGenomeAtlas_SMGA), a genome-scale metabolic model of Latilactobacillus curvatus. It holds 6 reactions and 10 genes.

1. ATP synthase (four protons for one ATP), EC 3.6.3.14
   ADP [cytosol] + 4 H+ [extracellular space] + phosphate [cytosol] <=> ATP [cytosol] + H2O [cytosol] + 3 H+ [cytosol]
   Genes: Latilactobacillus_curvatus_ELA214117__testmultiplegenomes.RAST.CDS.378 or (Latilactobacillus_curvatus_ELA214117__testmultiplegenomes.RAST.CDS.382 and Latilactobacillus_curvatus_ELA214117__testmultiplegenomes.RAST.CDS.381 and Latilactobacillus_curvatus_ELA214117__testmultiplegenomes.RAST.CDS.384 and Latilactobacillus_curvatus_ELA214117__testmultiplegenomes.RAST.CDS.380 and Latilactobacillus_curvatus_ELA214117__testmultiplegenomes.RAST.CDS.383) or Latilactobacillus_curvatus_ELA214117__testmultiplegenomes.RAST.CDS.377

2. Fe2 NAD oxidoreductase
   2 Fe2+ + H+ + NAD+ <=> 2 Fe3+ + NADH  (cytosol)

3. bio1
   0.00280616 10-Formyltetrahydrofolate + 0.00280616 2-Demethylmenaquinone 8 + 0.00280616 5-Methyltetrahydrofolate + 0.00280616 acyl carrier protein + 0.0250106 Peptidoglycan polymer (n subunits) + 0.00280616 Adenosylcobalamin + 0.427934 L-alanine + 0.00280616 S-Adenosyl-L-methionine + 0.246697 L-arginine + 0.200831 L-asparagine + 0.200831 L-aspartate + 40.1102 ATP + 0.00280616 Biotin + 0.00280616 calcium(2+) + 0.00280616 Chloride + 0.0311453 cardiolipin (tetraoctadecanoyl, n-C18:0) + 0.00280616 CoA + 0.00280616 Co2+ + 0.0250106 core oligosaccharide lipid A + 0.0841036 CTP + 0.00280616 Cu2+ + 0.0761465 L-cysteine + 0.0186176 dATP + 0.0134264 dCTP + 0.0134264 dGTP + DNA replication + 0.0186176 dTTP + 0.00280616 FAD + 0.00280616 Fe2+ + 0.00280616 Fe3+ + 0.00280616 FMN + 0.219088 L-glutamine + 0.219088 L-glutamate + 0.50987 Glycine + 0.00280616 Reduced glutathione + 0.135407 GTP + 35.5403 H2O + 0.0792636 L-histidine + 0.241799 L-isoleucine + 0.00280616 potassium + 0.375389 L-leucine + 0.285438 L-lysine + 0.127801 L-methionine + 0.00280616 magnesium + 0.00280616 Mn2+ + 0.00280616 Menaquinone 8 + 0.00280616 NAD+ + 0.00280616 NADP+ + 0.0311453 phosphatidylethanolamine (dioctadecanoyl, n-C18:0) + 0.0311453 Phosphatidylglycerol (dioctadecanoyl, n-C18:0) + 0.154519 L-phenylalanine + 0.00280616 Protoheme + 0.184355 L-proline + Protein biosynthesis + 0.00280616 Putrescine + 0.00280616 Pyridoxal 5-phosphate + 0.00280616 Ubiquinone-8 + 0.00280616 Riboflavin + RNA transcription + 0.179456 L-serine + 0.00280616 Siroheme + 0.00280616 sulfate + 0.00280616 Spermidine + 0.00280616 5,6,7,8-Tetrahydrofolate + 0.00280616 Thiamine diphosphate + 0.211073 L-threonine + 0.0472019 L-tryptophan + 0.120677 L-tyrosine + 0.00280616 UDP-N-acetyl-alpha-D-glucosamine(2-) + 0.0250106 Undecaprenyl diphosphate + 0.0908319 UTP + 0.352233 L-valine + 0.00280616 Zinc => 0.0250106 Peptidoglycan polymer (n-1 subunits) + 40 ADP + 0.00280616 apoprotein + Produced biomass + 0.00280616 Cobinamide + 0.00280616 5,6-Dimethylbenzimidazole + 40 H+ + 39.9972 phosphate + 0.484606 Diphosphate  (cytosol)

4. NADH dehydrogenase (menaquinone-8 & 0 protons)
   H+ + Menaquinone 8 + NADH => Menaquinol 8 + NAD+  (cytosol)
   Genes: Latilactobacillus_curvatus_ELA214117__testmultiplegenomes.RAST.CDS.771 or Latilactobacillus_curvatus_ELA214117__testmultiplegenomes.RAST.CDS.1413

5. NADH dehydrogenase (ubiquinone-8 )
   H+ + NADH + Ubiquinone-8 => NAD+ + Ubiquinol-8  (cytosol)
   Genes: Latilactobacillus_curvatus_ELA214117__testmultiplegenomes.RAST.CDS.468 or (Latilactobacillus_curvatus_ELA214117__testmultiplegenomes.RAST.CDS.1413 or Latilactobacillus_curvatus_ELA214117__testmultiplegenomes.RAST.CDS.771)

6. NADH dehydrogenase (demethylmenaquinone-8 & 0 protons)
   2-Demethylmenaquinone 8 + H+ + NADH => 2-Demethylmenaquinol 8 + NAD+  (cytosol)
   Genes: Latilactobacillus_curvatus_ELA214117__testmultiplegenomes.RAST.CDS.1413 or Latilactobacillus_curvatus_ELA214117__testmultiplegenomes.RAST.CDS.771

Genes: Latilactobacillus_curvatus_ELA214117__testmultiplegenomes.RAST.CDS.378, Latilactobacillus_curvatus_ELA214117__testmultiplegenomes.RAST.CDS.382, Latilactobacillus_curvatus_ELA214117__testmultiplegenomes.RAST.CDS.381, Latilactobacillus_curvatus_ELA214117__testmultiplegenomes.RAST.CDS.384, Latilactobacillus_curvatus_ELA214117__testmultiplegenomes.RAST.CDS.380, Latilactobacillus_curvatus_ELA214117__testmultiplegenomes.RAST.CDS.383, Latilactobacillus_curvatus_ELA214117__testmultiplegenomes.RAST.CDS.377, Latilactobacillus_curvatus_ELA214117__testmultiplegenomes.RAST.CDS.771, Latilactobacillus_curvatus_ELA214117__testmultiplegenomes.RAST.CDS.1413, Latilactobacillus_curvatus_ELA214117__testmultiplegenomes.RAST.CDS.468